Xylene degradation in Thermus oshimai JL-2
Subsystem of Path2Models BMID000000142676, a genome-scale metabolic model of Thermus oshimai JL-2. It holds 8 reactions and 6 genes.
The model assigns no subsystems; reactions are grouped by the KEGG pathway of their KEGG reaction, so a group may be only a fragment of its pathway. Arrows are two-way because the pipeline did not curate directions.

1. R02601 (MNXR3976_i), EC 4.2.1.-, 4.2.1.80
   H2O + 2-Hydroxy-2,4-pentadienoate <=> 4-hydroxy-2-oxopentanoate  (intracellular)
   Genes: THEOS_RS12235 [Theos_2469]

2. 4-hydroxy-2-oxopentanoate pyruvate-lyase (acetaldehyde-forming) (MNXR2997_i), EC 4.1.3.39
   pyruvate + acetaldehyde <=> 4-hydroxy-2-oxopentanoate  (intracellular)
   Genes: dmpG [Theos_2473]

3. R05297 (MNXR55808_i), EC 4.2.1.132, 4.2.1.80
   2-Hydroxy-cis-hex-2,4-dienoate + H2O <=> 4-hydroxy-2-oxohexanoate  (intracellular)
   Genes: THEOS_RS12235 [Theos_2469]

4. R05298 (MNXR2998_i), EC 4.1.3.-, 4.1.3.39
   pyruvate + propanal <=> 4-hydroxy-2-oxohexanoate  (intracellular)
   Genes: dmpG [Theos_2473]

5. acetaldehyde:NAD+ oxidoreductase (CoA-acetylating) (MNXR353_i), EC 1.2.1.10
   H(+) + NADH(2-) + acetyl-CoA(4-) <=> CoA + acetaldehyde + NAD(+)  (intracellular)
   Genes: THEOS_RS12260 [Theos_2474]

6. R05247 (MNXR15981_i), EC 1.13.11.-, 1.14.12.-
   H(+) + NADH(2-) + dioxygen + p-cumate <=> cis-5,6-dihydroxy-4-isopropylcyclohexa-1,3-dienecarboxylate + NAD(+)  (intracellular)
   Genes: THEOS_RS00565 [Theos_0110]

7. 2-hydroxy-5-methyl-cis,cis-muconic semialdehyde:NAD+ 6-oxidoreductase (MNXR55633_i), EC 1.2.1.32
   H2O + 2-Hydroxy-5-methyl-cis,cis-muconic semialdehyde + NAD(+) <=> H(+) + H(+) + NADH(2-) + 2-Hydroxy-5-methyl-cis,cis-muconate  (intracellular)
   Genes: THEOS_RS12240 [Theos_2470]

8. 2-Hydroxy-5-methyl-cis,cis-muconate 2-Oxo-5-methyl-cis-muconate isomerase (MNXR30526_i), EC 5.3.2.-
   2-Hydroxy-5-methyl-cis,cis-muconate <=> 5-methyl-2-oxo-3-hexene-1,6-dioate  (intracellular)
   Genes: THEOS_RS12250 [Theos_2472]

Genes: dmpG, THEOS_RS12235, THEOS_RS12260, THEOS_RS00565, THEOS_RS12240, THEOS_RS12250